Purine catabolism in Desulfovibrio desulfuricans subsp desulfuricans str ATCC 27774
Subsystem of AGORA2 Desulfovibrio desulfuricans subsp desulfuricans str ATCC 27774, a genome-scale metabolic model of Desulfovibrio desulfuricans subsp desulfuricans str ATCC 27774, version 2.01. It holds 12 reactions and 12 genes.

1. 5aizc decarboxylase, EC 4.1.1.21
   5-amino-1-(5-phospho-D-ribosyl)imidazole-4-carboxylate + H+ => 5-amino-1-(5-phospho-D-ribosyl)imidazole + CO2  (cytosol)
   Genes: (unknown gene and DDES_RS12190) or DDES_RS12190
   MetaNetX MNXR81638

2. 5-Hydroxyisourate amidohydrolase
   5-Hydroxyisourate + H2O <=> 5-Hydroxy-2-oxo-4-ureido-2,5-dihydro-1H-imidazole-5-carboxylate + H+  (cytosol)
   Genes: WP_012625490.1 or DDES_RS09830

3. adenosine hydrolase, EC 3.2.2.8
   Adenosine + H2O => Adenine + D-ribose  (cytosol)
   Genes: WP_012623691.1 or DDES_RS00200
   MetaNetX MNXR68287

4. Purine-Nucleoside Phosphorylase (Deoxyadenosine), EC 2.4.2.1
   2-deoxyadenosine + phosphate <=> 2-Deoxy-D-ribose 1-phosphate + Adenine  (cytosol)
   Genes: (DDES_RS05470 or DDES_RS02420) or WP_012624101.1
   Rhea 27745; KEGG R02557; MetaNetX MNXR103344

5. Purine-Nucleoside Phosphorylase (Deoxyguanosine), EC 2.4.2.1, 2.4.2.4
   Deoxyguanosine + phosphate <=> 2-Deoxy-D-ribose 1-phosphate + Guanine  (cytosol)
   Genes: (DDES_RS02420 or DDES_RS05470) or WP_012624101.1
   Rhea 27741; KEGG R01969; MetaNetX MNXR103346

6. Purine-Nucleoside Phosphorylase (Deoxyinosine), EC 2.4.2.1, 2.4.2.4
   Deoxyinosine + phosphate <=> 2-Deoxy-D-ribose 1-phosphate + Hypoxanthine  (cytosol)
   Genes: (DDES_RS02420 or DDES_RS05470) or WP_012624101.1
   Rhea 27753; KEGG R02748; MetaNetX MNXR103348

7. Purine-Nucleoside Phosphorylase (Inosine), EC 2.4.2.1, 2.4.2.15
   Inosine + phosphate <=> Hypoxanthine + alpha-D-Ribose 1-phosphate  (cytosol)
   Genes: (DDES_RS02420 or DDES_RS05470) or WP_012624101.1 or WP_012624441.1
   Rhea 27649; KEGG R01863; MetaNetX MNXR103347

8. Purine nucleoside:orthophosphate ribosyltransferase
   Nebularine + phosphate <=> Purine + alpha-D-Ribose 1-phosphate  (cytosol)
   Genes: WP_012624101.1

9. Purine-Nucleoside Phosphorylase (Guanosine), EC 2.4.2.1, 2.4.2.15
   Guanosine + phosphate <=> Guanine + alpha-D-Ribose 1-phosphate  (cytosol)
   Genes: (DDES_RS05470 or DDES_RS02420) or WP_012624101.1 or WP_012624441.1
   Rhea 13236; KEGG R02147; MetaNetX MNXR103345

10. Xanthine phosphoribosyltransferase, reversible, EC 2.4.2.22, 2.4.2.8
   Diphosphate + Xanthosine 5-phosphate <=> 5-Phospho-alpha-D-ribose 1-diphosphate + Xanthine  (cytosol)
   Genes: DDES_RS07565
   MetaNetX MNXR70076

11. Xanthine:NAD+ Oxidoreductase, EC 1.17.1.4
   H2O + NAD+ + Xanthine => H+ + NADH + Urate  (cytosol)
   Genes: DDES_RS09585 and DDES_RS09585 and unknown gene
   MetaNetX MNXR5348

12. Xanthine:Oxygen Oxidoreductase, EC 1.17.3.2
   H2O + O2 + Xanthine => Hydrogen peroxide + Urate  (cytosol)
   Genes: WP_041724025.1
   MetaNetX MNXR5352